Glutathione metabolism - Burkholderia pseudomallei HBPUB10134a
KEGG pathway bpsh00480
Organism: Burkholderia pseudomallei HBPUB10134a (Prokaryotes > Bacteria > Betaproteobacteria > Burkholderia)
Genes are placed on KEGG's reference pathway by orthology. The organism may not use every step.
Class: Metabolism > Metabolism of other amino acids

[Glutathione biosynthesis, glutamate => glutathione (module M00118, complete in this genome)]
1) L-Glutamate => gamma-L-Glutamyl-L-cysteine. ATP + L-Glutamate + L-Cysteine <=> ADP + Orthophosphate + gamma-L-Glutamyl-L-cysteine (R00894, EC 6.3.2.2). Catalysed by glutamate---cysteine ligase: gshA (DR55_645), gshA (DR55_955); glutamate---cysteine ligase / carboxylate-amine ligase: ybdK (DR55_1072).
2) gamma-L-Glutamyl-L-cysteine => Glutathione. ATP + gamma-L-Glutamyl-L-cysteine + Glycine <=> ADP + Orthophosphate + Glutathione (R00497, EC 6.3.2.3). Catalysed by glutathione synthase: gshB (DR55_644).

[Further reactions]
5-Oxoproline => L-Glutamate. ATP + 5-Oxoproline + 2 H2O <=> ADP + Orthophosphate + L-Glutamate (R00251, EC 3.5.2.9). Catalysed by 5-oxoprolinase (ATP-hydrolysing) subunit A: DR55_5163, DR55_832; 5-oxoprolinase (ATP-hydrolysing) subunit B: DR55_830; 5-oxoprolinase (ATP-hydrolysing) subunit C: DR55_831.
NADPH + Glutathione disulfide => NADP+ + Glutathione. 2 Glutathione + NADP+ <=> Glutathione disulfide + NADPH + H+ (R00115, EC 1.8.1.7). Catalysed by glutathione reductase (NADPH): gor (DR55_789).
Glutathione => Glutathione disulfide. Hydrogen peroxide + 2 Glutathione <=> Glutathione disulfide + 2 H2O (R00274, EC 1.11.1.9). Catalysed by glutathione peroxidase: DR55_2409.
Glutathione => Cys-Gly + L-Glutamate. Glutathione + H2O <=> Cys-Gly + L-Glutamate (R00494, EC 3.4.19.13). Catalysed by gamma-glutamyltranspeptidase / glutathione hydrolase: ggt (DR55_3995), DR55_401, ggt (DR55_668).
Cys-Gly => Glycine + L-Cysteine. Cys-Gly + H2O <=> L-Cysteine + Glycine (R00899, EC 3.4.11.1, 3.4.11.2). Catalysed by leucyl aminopeptidase: DR55_166; aminopeptidase N: DR55_1414, pepN (DR55_1965).
Glutathione + L-Amino acid => (5-L-Glutamyl)-L-amino acid + Cys-Gly. Glutathione + L-Amino acid <=> Cys-Gly + (5-L-Glutamyl)-L-amino acid (R01262, EC 2.3.2.2). Catalysed by gamma-glutamyltranspeptidase / glutathione hydrolase: ggt, DR55_401.
RX + Glutathione => R-S-Glutathione. RX + Glutathione <=> Halide + R-S-Glutathione (R03522, EC 2.5.1.18). Catalysed by glutathione S-transferase: DR55_2137, DR55_3371, DR55_3902, DR55_4711, DR55_5357, DR55_5765, DR55_825.
R-S-Glutathione => R-S-Cysteinylglycine + L-Glutamate. R-S-Glutathione + H2O <=> R-S-Cysteinylglycine + L-Glutamate (R03916, EC 2.3.2.2). Catalysed by gamma-glutamyltranspeptidase / glutathione hydrolase: ggt, DR55_401.
R-S-Cysteinylglycine => S-Substituted L-cysteine + Glycine. R-S-Cysteinylglycine + H2O <=> S-Substituted L-cysteine + Glycine (R04951, EC 3.4.11.1, 3.4.11.2). Catalysed by leucyl aminopeptidase: DR55_166; aminopeptidase N: DR55_1414, pepN.
Glutathione <=> Cys-Gly + 5-Oxoproline (R11861, EC 4.3.2.7). Catalysed by glutathione-specific gamma-glutamylcyclotransferase: DR55_422.
Glutathione => Glutathione disulfide. 2 Glutathione + ROOH <=> Glutathione disulfide + H2O + ROH (R12578, EC 1.11.1.27). Catalysed by glutaredoxin/glutathione-dependent peroxiredoxin: DR55_1494.
NADP+ => NADPH. Isocitrate + NADP+ <=> 2-Oxoglutarate + CO2 + NADPH + H+ (R00267, EC 1.1.1.42). Catalysed by isocitrate dehydrogenase: icd (DR55_222).
NADP+ => NADPH. 6-Phospho-D-gluconate + NADP+ <=> D-Ribulose 5-phosphate + CO2 + NADPH + H+ (R01528, EC 1.1.1.44). Catalysed by 6-phosphogluconate dehydrogenase: gnd (DR55_3516).
NADP+ => NADPH. beta-D-Glucose 6-phosphate + NADP+ <=> D-Glucono-1,5-lactone 6-phosphate + NADPH + H+ (R02736, EC 1.1.1.363, 1.1.1.49). Catalysed by glucose-6-phosphate 1-dehydrogenase: zwf (DR55_1908).
Putrescine => Spermidine. S-Adenosylmethioninamine + Putrescine <=> 5'-Methylthioadenosine + Spermidine (R01920, EC 2.5.1.16). Catalysed by spermidine synthase: DR55_1562, DR55_4176.
Cadaverine => Aminopropylcadaverine. S-Adenosylmethioninamine + Cadaverine <=> 5'-Methylthioadenosine + Aminopropylcadaverine (R08359, EC 2.5.1.16). Catalysed by spermidine synthase: DR55_1562, DR55_4176.

[Compounds on the reference map, across all species]
NADPH; NADP+; Acetyl-CoA; L-Glutamate; Glycine; Glutathione; Ascorbate; L-Ornithine; L-Cysteine; Glutathione disulfide; Putrescine; L-Amino acid; Spermidine; gamma-L-Glutamyl-L-cysteine; Spermine; RX; Cys-Gly; Cadaverine; 5-Oxoproline; Trypanothione; R-S-Glutathione; Trypanothione disulfide; Bis-gamma-glutamylcystine; (5-L-Glutamyl)-L-amino acid; Dehydroascorbate; S-Substituted L-cysteine; S-Substituted N-acetyl-L-cysteine; R-S-Cysteinylglycine; Glutathionylspermidine; Glutathionylspermine; Bis(glutathionyl)spermine; Bis(glutathionyl)spermine disulfide; Aminopropylcadaverine; Glutathionylaminopropylcadaverine; Homotrypanothione; Homotrypanothione disulfide; Tryparedoxin; Tryparedoxin disulfide

[Modules complete in this genome]
Glutathione biosynthesis, glutamate => glutathione (M00118)

[Related pathways]
Arginine biosynthesis; Alanine, aspartate and glutamate metabolism; Cysteine and methionine metabolism; Taurine and hypotaurine metabolism; Cyanoamino acid metabolism
